GLYCOSPHINGOLIPID METABOLISM in an organism or community that the file does not name
Subsystem of reduced_model_S2 (LewisLabUCSD/iCHO3K), a genome-scale metabolic model of an organism or community that the file does not name. It holds 42 reactions and 59 genes.

- (galnac)1 (glcnac)1 (man)1 (ser/thr)1-Phosphate [endoplasmic reticulum] => (galnac)1 (glcnac)1 (man)1 (ser/thr)1-Phosphate [Golgi apparatus]. pcorem3 transport, encoded by Sar1b or (Sar1a and Sec13 and Sec31a) or (Sec31b and Sec23a) or (Sec23b and Sec24c) or Sec24a or Sec24b or Sec24d.
- (galnac)1 (glcnac)1 (man)1 (ser/thr)1-Phosphate + cdp-ribitol => rbtlpgalnmser + CDP in the Golgi apparatus. protein-O-mannose CDP-ribitoltransferase, encoded by Fktn.
- cdp-ribitol + rbtlpgalnmser => CDP + rbtlprbtlpgalnmser in the Golgi apparatus. protein-O-mannose CDP-ribitoltransferase, encoded by LOC113837384.
- udp-d-xylose + rbtlprbtlpgalnmser => udp c9h11n2o12p2 + xylrbtlprbtlpgalnmser in the Golgi apparatus. UDP-D-Xylose:Ribitol-5-Phosphate Beta1,4-Xylosyltransferase, encoded by Rxylt1.
- udp-n-acetyl-d-glucosamine + xylrbtlprbtlpgalnmser => udp c9h11n2o12p2 + nxylrbtlprbtlpgalnmser in the Golgi apparatus. UDP-GlcNAc:BetaGal Beta-1,3-N-Acetylglucosaminyltransferase, encoded by B3gnt2 or B3gnt4 or B3gnt3.
- nxylrbtlprbtlpgalnmser + udp-d-xylose => udp c9h11n2o12p2 + alpha dystroglycan in the Golgi apparatus. LARGE Xylosyl- And Glucuronyltransferase, encoded by Large1 or Large2.
- d-galactosyl-n-acylsphingosine + 3'-phosphoadenosine 5'-phosphosulfate; (2r,3s,4r,5r)-5-(6-amino-9h-purin-9-yl)-4-hydroxy-2-({[(sulfonatooxy)phosphinato]oxy}methyl)oxolan-3-yl phosphate => H+ + sulfatide galactocerebroside + adenosine 3',5'-bismonophosphate in the lysosome. Galactosylceramide Sulfotransferase, encoded by Gal3st1.
- h2o + d-galactosyl-n-acylsphingosine => d-glucose + n-acylsphingosine in the lysosome. Galactosylceramidase, encoded by Galc.
- cmp-n-acetylneuraminate + gibberellin a1(1-) => H+ + cmp c9h12n3o8p + gm1b in the cytosol. Beta-Galactoside Alpha-2, 3-Sialyltransferase, encoded by LOC113830741 or St3gal4 or St3gal2.
- cmp-n-acetylneuraminate + gm1b => H+ + cmp c9h12n3o8p + n-acetylneuraminosyl-d-galactosyl-n-acetyl-d-galactosaminyl-(n-acetylneuraminosyl)-d-galactosyl-d-glucosylceramide dianion in the cytosol. HMR 0823, encoded by St6galnac5 or St6galnac4 or St6galnac6 or St6galnac3.
- h2o + gibberellin a1(1-) => d-galactose + gibberellin a2 in the cytosol. Beta-Galactosidase, encoded by Lct or Glb1l or Glb1.
- h2o + gibberellin a2 => n-acetyl-d-galactosamine + galactosyl glucosyl ceramide in the cytosol. Beta-N-Acetylhexosaminidase, encoded by (LOC100756663 or LOC100756951 or LOC100766960) and Hexd and Hexa.
- cmp-n-acetylneuraminate + galactosyl glucosyl ceramide => H+ + cmp c9h12n3o8p + alpha-n-acetylneuraminosyl-(2->3)-beta-d-galactosyl-(1->4)-beta-d-glucosylceramide(1-); gm3 in the cytosol. Lactosylceramide Alpha-2, 3-Sialyltransferase, encoded by St3gal5.
- h2o + alpha-n-acetylneuraminosyl-(2->3)-beta-d-galactosyl-(1->4)-beta-d-glucosylceramide(1-); gm3 => n-acetylneuraminate + galactosyl glucosyl ceramide in the cytosol. Exo-Alpha-Sialidase, encoded by Neu2 or Neu3 or Neu4 or Neu1.
- n-acetylneuraminate + d-galactosyl-n-acylsphingosine <=> h2o + gm4-pool in the cytosol. GapFill-R04018, encoded by Neu3 or Neu2 or Neu1 or Neu4.
- udp-n-acetyl-d-glucosamine + galactosyl glucosyl ceramide => H+ + udp c9h11n2o12p2 + lactotriaosylceramide in the cytosol. Lactosylceramide 1, 3-N-Acetyl-Beta-D-Glucosaminyltransferase, encoded by B3gnt5.
- udpgalactose + lactotriaosylceramide => H+ + udp c9h11n2o12p2 + paragloboside in the cytosol. HMR 0875, encoded by B4galt1 or B4galt2 or B4galt4 or B4galt3.
- udp-n-acetyl-d-glucosamine + paragloboside => H+ + udp c9h11n2o12p2 + nlc5cer in the cytosol. N-Acetyllactosaminide Beta-1, 3-N-Acetylglucosaminyltransferase, encoded by B3gnt2 or B4gat1 or B3gnt4 or B3gnt3.
- udpgalactose + nlc5cer => H+ + udp c9h11n2o12p2 + nLc6Cer in the cytosol. HMR 0890, encoded by B4galt1 or B4galt2 or B4galt4 or B4galt3.
- gdp-l-fucose + nLc6Cer => H+ + gdp c10h12n5o11p2 + vi2fuc-nlc6 in the cytosol. HMR_0898, encoded by Fut1 or LOC113836307.
- udpgalactose + vi2fuc-nlc6 => H+ + udp c9h11n2o12p2 + (gal)4 (glc)1 (glcnac)2 (lfuc)1 (cer)1 (14) in the cytosol. Fucosylgalactoside 3-Alpha-Galactosyltransferase, encoded by Abo or Abo.
- cmp-n-acetylneuraminate + alpha-n-acetylneuraminosyl-(2->3)-beta-d-galactosyl-(1->4)-beta-d-glucosylceramide(1-); gm3 => H+ + cmp c9h12n3o8p + gd3 in the cytosol. Alpha-N-Acetylneuraminate Alpha-2, 8-Sialyltransferase, encoded by St8sia1.
- cmp-n-acetylneuraminate + gd3 => H+ + cmp c9h12n3o8p + gt3 in the cytosol. Alpha-N-Acetylneuraminate Alpha-2, 8-Sialyltransferase, encoded by St8sia5 or St8sia1.
- cmp-n-acetylneuraminate + gibberellin a2 => H+ + cmp c9h12n3o8p + n-acetyl-beta-d-galactosaminyl-(1->4)-[alpha-n-acetylneuraminosyl-(2->3)]-beta-d-galactosyl-beta-d-glucosyl-(1<->1)-ceramide anion in the cytosol. Lactosylceramide Alpha-2, 3-Sialyltransferase, encoded by LOC113836690 or St3gal5.
- h2o + n-acetyl-beta-d-galactosaminyl-(1->4)-[alpha-n-acetylneuraminosyl-(2->3)]-beta-d-galactosyl-beta-d-glucosyl-(1<->1)-ceramide anion => n-acetyl-d-galactosamine + alpha-n-acetylneuraminosyl-(2->3)-beta-d-galactosyl-(1->4)-beta-d-glucosylceramide(1-); gm3 in the cytosol. Beta-N-Acetylhexosaminidase, encoded by LOC100756663 or LOC100756951 or LOC100766960 or Hexd or Hexa.
- cmp-n-acetylneuraminate + gibberellin a1(1-) => H+ + cmp c9h12n3o8p + ganglioside gm1 in the cytosol. Lactosylceramide Alpha-2, 3-Sialyltransferase, encoded by St3gal5.
- h2o + ganglioside gm1 => d-galactose + n-acetyl-beta-d-galactosaminyl-(1->4)-[alpha-n-acetylneuraminosyl-(2->3)]-beta-d-galactosyl-beta-d-glucosyl-(1<->1)-ceramide anion in the cytosol. Beta-Galactosidase, encoded by Lct or Glb1l or Glb1.
- cmp-n-acetylneuraminate + ganglioside gm1 => H+ + cmp c9h12n3o8p + n-acetylneuraminosyl-d-galactosyl-n-acetyl-d-galactosaminyl-(n-acetylneuraminosyl)-d-galactosyl-d-glucosylceramide dianion in the cytosol. Beta-Galactoside Alpha-2, 3-Sialyltransferase, encoded by LOC113830741 or St3gal4 or St3gal2.
- cmp-n-acetylneuraminate + gd1b => H+ + cmp c9h12n3o8p + gt1b in the cytosol. Beta-Galactoside Alpha-2, 3-Sialyltransferase, encoded by LOC113830741 or St3gal4 or St3gal2.
- cmp-n-acetylneuraminate + gt1a => H+ + cmp c9h12n3o8p + gq1b in the cytosol. Alpha-N-Acetylneuraminate Alpha-2, 8-Sialyltransferase, encoded by St8sia1.
- h2o + gq1b => n-acetylneuraminate + gt1b in the cytosol. Exo-Alpha-Sialidase, encoded by Neu2 or Neu3 or Neu1.
- n-acylsphingosine + udpgalactose => H+ + udp c9h11n2o12p2 + d-galactosyl-n-acylsphingosine in the cytosol. RE2677, no gene assigned.
- udpgalactose + n-acylsphingosine => H+ + udp c9h11n2o12p2 + d-galactosyl-n-acylsphingosine in the Golgi apparatus. RE2677, encoded by LOC100757466.
- h2o + trihexosyl ceramide => d-galactose + galactosyl glucosyl ceramide in the cytosol. Alpha-Galactosidase, encoded by Gla.
- trihexosyl ceramide + udp-n-acetyl-d-galactosamine => H+ + udp c9h11n2o12p2 + globoside in the cytosol. Globotriaosylceramide 3-Beta-N-Acetylgalactosaminyltransferase, encoded by B3galnt1.
- h2o + globoside => n-acetyl-d-galactosamine + trihexosyl ceramide in the cytosol. Beta-N-Acetylhexosaminidase, encoded by LOC100756663 or LOC100756951 or LOC100766960 or Hexd or Hexa.
- globoside + udp-n-acetyl-d-galactosamine => H+ + udp c9h11n2o12p2 + n-acetyl-d-galactosaminyl-n-acetyl-d-galactosaminyl-1,3-d-galactosyl-1,4-d-galactosyl-1,4-d-glucosylceramide in the cytosol. Globoside Alpha-N-Acetylgalactosaminyltransferase, encoded by Gbgt1.
- h2o + n-acetyl-d-galactosaminyl-n-acetyl-d-galactosaminyl-1,3-d-galactosyl-1,4-d-galactosyl-1,4-d-glucosylceramide => n-acetyl-d-galactosamine + globoside in the cytosol. Alpha-N-Acetylgalactosaminidase, encoded by Naga.
- udp-n-acetyl-d-galactosamine + trihexosyl ceramide => H+ + udp c9h11n2o12p2 + globoside in the lysosome. Globotriaosylceramide 3-Beta-N-Acetylgalactosaminyltransferase, encoded by B3galnt1.
- h2o + globoside => n-acetyl-d-galactosamine + trihexosyl ceramide in the lysosome. Beta-N-Acetylhexosaminidase, encoded by LOC100756663 or LOC100756951 or LOC100766960 or Hexd or Hexa.
- gm2a + n-acetyl-beta-d-galactosaminyl-(1->4)-[alpha-n-acetylneuraminosyl-(2->3)]-beta-d-galactosyl-beta-d-glucosyl-(1<->1)-ceramide anion => gm2a:gm2-ganglioside in the lysosome. HMR 0835, encoded by Gm2a.
- h2o + gm2a:gm2-ganglioside => gm2a + n-acetyl-d-galactosamine + alpha-n-acetylneuraminosyl-(2->3)-beta-d-galactosyl-(1->4)-beta-d-glucosylceramide(1-); gm3 in the lysosome. Beta-N-Acetylhexosaminidase, encoded by LOC100756663 or LOC100756951 or LOC100766960 or Hexd or Hexa.

Genes: Large1, Large2, Sar1b, Sar1a, Sec13, Sec31a, Sec31b, Sec23a, Sec23b, Sec24c, Sec24a, Sec24b, Sec24d, LOC113837384, Fktn, B3gnt2, B3gnt4, B3gnt3, Rxylt1, Neu3, Neu2, Neu1, Neu4, Gal3st1, Galc, Gla, B3galnt1, LOC100756663, LOC100756951, LOC100766960, Hexd, Hexa, Gbgt1, Naga, LOC113830741, St3gal4, St3gal2, Lct, Glb1l, Glb1, St3gal5, St6galnac5, St6galnac4, St6galnac6, St6galnac3, Gm2a, St8sia1, LOC113836690, St8sia5, B3gnt5, B4galt1, B4galt2, B4galt4, B4galt3, B4gat1, Fut1, LOC113836307, Abo, LOC100757466